iMM904_NADcorrected_1127_FTHFLm_Rintala_Aerobic (tlawrence3/Tasmanian-Devil), a genome-scale metabolic model of Saccharomyces cerevisiae S288C: subsystems with one or two reactions

Starch and Sucrose Metabolism
1. Endo 1 3 beta glucan glucohydrase
   1 3 beta D Glucan + H2O -> D_Glucose  (cytoplasm)
   Genes: BGL2 [YGR282C]
2. Exo 1 3 beta glucan glucohydrase
   1 3 beta D Glucan + H2O -> D_Glucose  (extracellular)
   Genes: SPR1 [YOR190W] or EXG2 [YDR261C] or EXG1 [YLR300W]

Nitrogen Metabolism
1. urea carboxylase, EC 6.3.4.6
   ATP + Bicarbonate + Urea <-> ADP + Allophanate + H + Phosphate  (cytoplasm)
   Genes: DUR12 [YBR208C]
2. allophanate hydrolase, EC 3.5.1.54
   Allophanate + H2O + 3 H -> 2 CO2 + 2 Ammonium  (cytoplasm)
   Genes: DUR12 [YBR208C]

Arabinose Metabolism
1. arabinose reductase, EC 1.1.1.2, 1.1.1.21
   L_Arabinose + H + Nicotinamide adenine dinucleotide phosphate reduced -> L_Arabinitol + NADP+  (cytoplasm)
   Genes: GRE3 [YHR104W]

Asparagine metabolism
1. L asparaginase, EC 3.5.1.1, 3.5.1.38, 3.5.5.4
   L_Asparagine + H2O -> L_Aspartate + Ammonium  (cytoplasm)
   Genes: ASP1 [YDR321W]
2. L asparaginase extracellular, EC 3.5.1.1, 3.5.1.38, 3.5.5.4
   L_Asparagine + H2O -> L_Aspartate + Ammonium  (extracellular)
   Genes: ASP3-4 [YLR160C] or ASP3-3 [YLR158C] or ASP3-2 [YLR157C] or ASP3-1 [YLR155C]

Glycoprotein Metabolism
1. Dolichyl phosphate D mannosyltransferase
   Dolichol_phosphate [cytoplasm] + GDP D mannose [cytoplasm] -> Dolichyl phosphate D mannose [endoplasmic_reticulum] + GDP [cytoplasm]
   Genes: DPM1 [YPR183W]
2. Dolichyl phosphate mannose protein mannosyltransferase endoplasmic reticular
   Dolichyl phosphate D mannose -> Dolichol_phosphate + H + Mannan  (endoplasmic_reticulum)
   Genes: (PMT1 [YDL095W] and PMT2 [YAL023C]) or PMT3 [YOR321W] or PMT4 [YJR143C] or PMT5 [YDL093W] or PMT6 [YGR199W]

Methane Metabolism
1. formate dehydrogenase, EC 1.2.1.2
   Formate + NAD+ -> CO2 + Nicotinamide adenine dinucleotide reduced  (cytoplasm)
   Genes: FDH1 [YOR388C] or FDH2 [YPL275W] or YPL276W

Pyridoxine Metabolism
1. hypothetical enyme, EC 3.1.3.74
   H2O + Pyridoxamine 5 phosphate -> Phosphate + Pyridoxamine  (cytoplasm)
2. pyridoxamine kinase, EC 2.7.1.35
   ATP + Pyridoxamine -> ADP + H + Pyridoxamine 5 phosphate  (cytoplasm)

Anaplerotic Reactions
1. malate synthase, EC 2.3.3.9
   Acetyl_CoA + Glyoxylate + H2O -> Coenzyme_A + H + L_Malate  (cytoplasm)
   Genes: DAL7 [YIR031C] or MLS1 [YNL117W]